Fatty Acid Metabolism in Homo sapiens
Subsystem of H. sapiens Recon 1 (pascalaldo/bigg_models_data), a genome-scale metabolic model of Homo sapiens. It holds 42 reactions and 18 genes.

reaction | equation | compartment | EC | gene rule | PMID
ACACT4p: acetyl-CoA C-acetyltransferase (octanoyl-CoA), peroxisomal | 3-Oxodecanoyl-CoA + CoA → Acetyl-CoA + Octanoyl-CoA (n-C8:0CoA) | peroxisome | 2.3.1.16 | ACAA1 | 1679347
CSNATp: carnitine O-acetyltransferase, reverse direction, peroxisomal | Acetyl-CoA + L-Carnitine ⇌ O-Acetylcarnitine + CoA | peroxisome | 2.3.1.7 | CRAT | 7829107
ACACT5p: acetyl-CoA C-acyltransferase (decanoyl-CoA), peroxisomal | 3-Oxododecanoyl-CoA + CoA → Acetyl-CoA + Decanoyl-CoA (n-C10:0CoA) | peroxisome | 2.3.1.16 | ACAA1 | 1679347
ACACT6p: acetyl-CoA C-acetyltransferase (dodecanoyl), peroxisomal | 3-Oxotetradecanoyl-CoA + CoA → Acetyl-CoA + Dodecanoyl-CoA (n-C12:0CoA) | peroxisome | 2.3.1.16 | ACAA1 | 1679347
ACACT7p: acetyl-CoA acyltransferase (tetradecanoyl-CoA), peroxisomal | 3-Oxohexadecanoyl-CoA + CoA → Acetyl-CoA + Tetradecanoyl-CoA (n-C14:0CoA) | peroxisome | 2.3.1.16 | ACAA1 | 1679347
ACACT8p: acetyl-CoA acyltransferase (hexadecanoyl-CoA), peroxisomal | 3-Oxooctadecanoyl-CoA + CoA → Acetyl-CoA + Palmitoyl-CoA (n-C16:0CoA) | peroxisome | 2.3.1.16 | ACAA1 | 1679347
ACOAO7p: acyl-CoA oxidase (hexadecanoyl-CoA), peroxisomal | O2 + Palmitoyl-CoA (n-C16:0CoA) → Hydrogen peroxide + trans-Hexadec-2-enoyl-CoA | peroxisome | 1.3.3.6 | (ACOX1) or (ACOX1) | 8159712, 7876265
PTE2x: peroxisomal acyl-CoA thioesterase | H2O + Palmitoyl-CoA (n-C16:0CoA) → CoA + H+ + Hexadecanoate (n-C16:0) | peroxisome | 3.1.2.2, 3.1.2.22 | (ACOT8) or (ACOT8) or (ACOT8) or (ACOT2) | 10092594
ACACT9p: acetyl-CoA acyltransferase (tetracosanoyl-CoA), peroxisomal | 3-Oxohexacosyl-CoA + CoA → Acetyl-CoA + tetracosanoyl-CoA (n-C24:0CoA) | peroxisome | 2.3.1.16 | ACAA1 | 1679347
ALDD21: aldehyde dehydrogenase (pristanal, NAD) | H2O + NAD+ + Pristanal c → 2 H+ + NADH + pristanic acid | cytosol | - | ALDH3A2 | 8528251, 11591435
C110CPT2m: C110 transport into the mitochondria | CoA + 4,8 dimethylnonanoyl carnitine → L-Carnitine + 4,8 dimethylnonanoyl-CoA | mitochondria | - | - | 9819701
CSNATm: carnitine O-aceyltransferase, mitochondrial | O-Acetylcarnitine + CoA ⇌ Acetyl-CoA + L-Carnitine | mitochondria | 2.3.1.7 | CRAT | 3759988
ACCOACm: Acetyl-Coa carboxylase, beta isoform | Acetyl-CoA + ATP + Bicarbonate → ADP + H+ + Malonyl-CoA + Phosphate | mitochondria | 6.4.1.2 | ACACB | 10677481
MCDm: Malonyl-CoA Decarboxylase, mitochondrial | H+ + Malonyl-CoA → Acetyl-CoA + CO2 | mitochondria | 4.1.1.9 | MLYCD | 12123667, 12955715
MCOATAm: Malonyl-CoA-ACP transacylase, mitochondrial | acyl carrier protein + Malonyl-CoA ⇌ CoA + Malonyl-[acyl-carrier protein] | mitochondria | 2.3.1.39 | (MCAT) or (MCAT) | 12882974
CSNAT2x: carnitine dimethyl nonanoyl transferase, revsible, peroxisomal | L-Carnitine + 4,8 dimethylnonanoyl-CoA ⇌ CoA + 4,8 dimethylnonanoyl carnitine | peroxisome | 2.3.1.7 | (CRAT) or (CROT) | 7829107, 15464416
CSNATer: carnitine O-acetyltransferase, endolasmic reticulum | Acetyl-CoA + L-Carnitine ⇌ O-Acetylcarnitine + CoA | endoplasmicReticulum | 2.3.1.7 | CRAT | 3759988, 11257506
DCIm: dodecenoyl-Coenzyme A delta isomerase | trans-Dodec-2-enoyl-CoA ⇌ 3-dodecenoyl CoA | mitochondria | 5.3.3.8 | ECI1 | 15351645
FA120ACPH: fatty-acyl-ACP hydrolase | Dodecanoyl-ACP (n-C12:0ACP) + H2O ⇌ acyl carrier protein + Dodecanoate (n-C12:0) + H+ | cytosol | 3.1.2.14 | OLAH | 9159116
ACOATA: Acetyl-CoA ACP transacylase | acyl carrier protein + Acetyl-CoA ⇌ Acetyl-ACP + CoA | cytosol | 2.3.1.38 | FASN | 15507492, 11756679
FA140ACPH: fatty-acyl-ACP hydrolase | H2O + Myristoyl-ACP (n-C14:0ACP) ⇌ acyl carrier protein + H+ + tetradecanoate (n-C14:0) | cytosol | 3.1.2.14 | OLAH | 9159116
FA141ACPH: fatty-acyl-ACP hydrolase | H2O + cis-tetradec-7-enoyl-[acyl-carrier protein] (n-C14:1) ⇌ acyl carrier protein + H+ + tetradecenoate (n-C14:1) | cytosol | 3.1.2.14 | OLAH | 9159116
FA160ACPH: fatty-acyl-ACP hydrolase | H2O + Palmitoyl-ACP (n-C16:0ACP) ⇌ acyl carrier protein + H+ + Hexadecanoate (n-C16:0) | cytosol | 3.1.2.14 | OLAH | 9159116
FA161ACPH: fatty-acyl-ACP hydrolase | H2O + cis-hexadec-9-enoyl-[acyl-carrier protein] (n-C16:1) ⇌ acyl carrier protein + H+ + Hexadecenoate (n-C16:1) | cytosol | 3.1.2.14 | OLAH | 9159116
FA180ACPH: fatty-acyl-ACP hydrolase | H2O + Octadecanoyl-ACP (n-C18:0ACP) ⇌ acyl carrier protein + H+ + octadecanoate (n-C18:0) | cytosol | 3.1.2.14 | OLAH | 9159116
FA181ACPH: fatty-acyl-ACP hydrolase | H2O + cis-octadec-11-enoyl-[acyl-carrier protein] (n-C18:1) ⇌ acyl carrier protein + H+ + octadecenoate (n-C18:1) | cytosol | 3.1.2.14 | OLAH | 9159116
FA1821ACPH: fatty-acyl-ACP hydrolase | H2O + linoleic acid ACP (all cis) ⇌ acyl carrier protein + H+ + linoleic acid (all cis C18:2) n-6 | cytosol | 3.1.2.14 | - | 9159116
FA1822ACPH: fatty-acyl-ACP hydrolase | H2O + linoelaidic acid ACP (all trans) ⇌ acyl carrier protein + H+ + linoelaidic acid (all trans C18:2) | cytosol | 3.1.2.14 | - | 9159116
FA182ACPH: fatty-acyl-ACP hydrolase | H2O + Octadecynoyl-ACP (n-C18:2ACP) ⇌ acyl carrier protein + H+ + octadecadienoate (n-C18:2) | cytosol | 3.1.2.14 | OLAH | 9159116
MCOATA: Malonyl-CoA-ACP transacylase | acyl carrier protein + Malonyl-CoA ⇌ CoA + Malonyl-[acyl-carrier protein] | cytosol | 2.3.1.39 | FASN | 15507492, 11756679
FCOAH: formyl coa hydrolase | Formyl-CoA + H2O → CoA + Formate + 5 H+ | cytosol | 3.1.2.10 | - | 11341778, 11591435
FDH: formate dehydrogenase | Formate + NAD+ → CO2 + NADH | cytosol | 1.2.1.2 | ALDH1L1 | -
HPCLx: _2-hydroxyphytanoyl-CoA lyase | 4 H+ + 2-Hydroxyphytanoyl-CoA → Formyl-CoA + Pristanal c | peroxisome | 4.1.2 | HYAL6P | 10468558
LCAT1e: Lecithin-cholesterol acyltransferase | Cholesterol + Phosphatidylcholine (homo sapiens) → lysophosphatidylcholine (homo sapiens) + cholesterol ester (from FULLR2) | extraorganism | 2.3.1.43 | LCAT | 11435418, 11966470
LPS2e: lipase, extracellular | diacylglycerol (homo sapiens) + H2O → R total + H+ + monoacylglycerol 2 (homo sapiens) | extraorganism | 3.1.1.3 | LIPC | 14630921
LPS3e: lipase, extracellular | H2O + monoacylglycerol 2 (homo sapiens) → R total 2 position + Glycerol + H+ | extraorganism | 3.1.1.23 | LIPC | 14630921
MCDp: Malonyl-CoA Decarboxylase peroxisomal | H+ + Malonyl-CoA → Acetyl-CoA + CO2 | peroxisome | 4.1.1.9 | MLYCD | 12123667, 12955715
PTE3x: peroxisomal acyl-CoA thioesterase | H2O + pristanoyl coa → CoA + H+ + pristanic acid | peroxisome | - | ACOT2 | 10944470
PTE4x: peroxisomal acyl-CoA thioesterase | H2O + phytanyl coa → CoA + H+ + phytanic acid | peroxisome | - | ACOT2 | 10944470
PTE5x: peroxisomal acyl-CoA thioesterase | adrenyl coenzyme A + H2O → adrenic acid + CoA + H+ | peroxisome | 3.1.2.- | ACOT2 | 10944470
ACCOAC: acetyl-CoA carboxylase | Acetyl-CoA + ATP + Bicarbonate → ADP + H+ + Malonyl-CoA + Phosphate | cytosol | 6.4.1.2 | (ACACA) or (ACACA) or (ACACA and ACACB) or (ACACB and ACACA) or (ACACA) or (ACACA) or (ACACB and ACACA) or (ACACB and ACACA) or (ACACA) or (ACACA and ACACB) | -
MCD: Malonyl-CoA Decarboxylase cytoplasmic | H+ + Malonyl-CoA → Acetyl-CoA + CO2 | cytosol | 4.1.1.9 | MLYCD | 12123667, 12955715